One subsystem of filtered-Reactions.tbl (DriesClose/Validation-PaRMMoSaHN), a genome-scale metabolic model of an organism or community that the file does not name: 5 reactions and 3 genes.

1. dTTP:alpha-D-glucose-1-phosphate thymidylyltransferase, EC 2.7.7.24
   Glucose-1-phosphate + TTP ⇌ PPi + dTDPglucose  (cytosol)
   Genes: BCPNCO_11920

2. dTDPglucose 4,6-hydro-lyase, EC 4.2.1.46
   dTDPglucose → H2O + dTDP-4-oxo-6-deoxy-D-glucose  (cytosol)
   Genes: BCPNCO_11915

3. dTDP-4-acetamido-4,6-dideoxy-D-glucose:2-oxoglutarate aminotransferase, EC 2.6.1.33
   H+ + 2-Oxoglutarate + CoA + dTDP-4-acetamido-4,6-dideoxy-D-glucose ⇌ L-Glutamate + Acetyl-CoA + dTDP-4-oxo-6-deoxy-D-glucose  (cytosol)
   Genes: BCPNCO_12005

4. dTDP-4-amino-4,6-dideoxy-D-glucose:2-oxoglutarate aminotransferase, EC 2.6.1.33
   2-Oxoglutarate + dTDP-4-amino-4,6-dideoxy-D-glucose ⇌ L-Glutamate + dTDP-4-oxo-6-deoxy-D-glucose  (cytosol)
   Genes: BCPNCO_12005

5. dTDP-4-amino-4,6-dideoxy-D-galactose:2-oxoglutarate aminotransferase, EC 2.6.1.33
   2-Oxoglutarate + dTDP-4-amino-4,6-dideoxy-D-galactose ⇌ L-Glutamate + dTDP-4-oxo-6-deoxy-D-glucose  (cytosol)
   Genes: BCPNCO_12005

Subsystem: dTDP-N-acetylviosamine biosynthesis